Glycolate and Glyoxylate Degradation (SMP0406782)

Organism: Citrobacter amalonaticus Y19
Category: Metabolite Pathway / Metabolic
Propagated by homology from SMP0000847

Summary:
Glycolic acid is introduced into the cytoplasm through either a glycolate / lactate:H+ symporter or a acetate / glycolate transporter. Once inside, glycolic acid reacts with an oxidized electron-transfer flavoprotein through a glycolate oxidase resulting in a reduced acceptor and glyoxylic acid. Glyoxylic acid can also be obtained from the introduction of glyoxylic acid. It can also be obtained from the metabolism of (S)-allantoin. S-allantoin is introduced into the cytoplasm through a purine and pyrimidine transporter(allantoin specific). Once inside, the compound reacts with water through a allantoinase resulting in hydrogen ion and allantoic acid. Allantoic acid then reacts with water and hydrogen ion through a allantoate amidohydrolase resulting in a carbon dioxide, ammonium and S-ureidoglycine. The latter compound reacts with water through a S-ureidoglycine aminohydrolase resulting in ammonium and S-ureidoglycolic acid which in turn reacts with a Ureidoglycolate lyase resulting in urea and glyoxylic acid. Glyoxylic acid can either be metabolized into L-malic acid by a reaction with acetyl-CoA and Water through a malate synthase G which also releases hydrogen ion and Coenzyme A. L-malic acid is then incorporated into the TCA cycle. Glyoxylic acid can also be metabolized by glyoxylate carboligase, releasing a carbon dioxide and tartronate semialdehyde. The latter compound is then reduced by an NADH driven tartronate semialdehyde reductase 2 resulting in glyceric acid. Glyceric acid is phosphorylated by a glycerate kinase 2 resulting in a 3-phosphoglyceric acid. This compound is then integrated into various other pathways: cysteine biosynthesis, serine biosynthesis and glycolysis and pyruvate dehydrogenase.